One subsystem of Dino_base (Unsaif/metabolic_modelling_advancements), a genome-scale metabolic model of an organism or community that the file does not name: 11 reactions and 6 genes.
The model file names no subsystems; reactions are grouped by the subsystem or pathway that their identifiers have in BiGG, VMH, KEGG or MetaCyc, so a group may be only a fragment of its pathway.

1. Aldehyde dehydrogenase  propanal  NAD
   H2O + Nicotinamide adenine dinucleotide + Propanal => 2 H+ + Nicotinamide adenine dinucleotide - reduced + Propionate (n-C3:0)  (cytosol)
   Genes: WP_012179678.1

2. Aldehyde dehydrogenase  aminoacetaldehyde  NAD
   H2O + Nicotinamide adenine dinucleotide + Aminoacetaldehyde => Glycine + H+ + Nicotinamide adenine dinucleotide - reduced  (cytosol)
   Genes: WP_012179678.1

3. Aldehyde dehydrogenase  hexanal  NAD, EC 1.2.1.3, 1.2.1.36, 1.2.1.48
   H2O + Nicotinamide adenine dinucleotide + Hexanal => 2 H+ + Hexanoate (n-C6:0) + Nicotinamide adenine dinucleotide - reduced  (cytosol)
   Genes: WP_012179678.1

4. FORAMD, EC 3.5.1.49
   H2O + Formamide => Formate + Ammonium  (cytosol)
   Genes: WP_012180076.1

5. Glyoxalate carboligase, EC 4.1.1.47
   2 Glyoxylate + H+ => CO2 + 2 Hydroxy 3 oxopropanoate  (cytosol)

6. 2 hydroxy 3 oxopropionate reductase  NAD, EC 1.1.1, 1.1.1.60
   (R)-Glycerate + Nicotinamide adenine dinucleotide <=> H+ + Nicotinamide adenine dinucleotide - reduced + 2 Hydroxy 3 oxopropanoate  (cytosol)
   Genes: WP_012179708.1

7. Inositol catabolic reactions  lumped
   ATP + 2-Inosose => ADP + Dihydroxyacetone phosphate + 2 H+ + Malonate semialdehyde  (cytosol)

8. Methyl cis aconitase
   2-Methylcitrate <=> Methylisocitrate  (cytosol)

9. Maltodextrin glucosidase  dextrin
   2 H2O + Dextrin => 2 D-Glucose  (cytosol)
   Genes: WP_012178321.1

10. B phosphoglucomutase, EC 5.4.2.6
   Beta D glucose 6 phosphate <=> Beta D Glucose 1 phosphate  (cytosol)
   Genes: WP_012177223.1

11. Tartrate decarboxylase, EC 4.1.1.73
   H+ + L-tartrate => CO2 + (R)-Glycerate  (cytosol)
   Genes: WP_012180052.1

Genes: WP_012179678.1, WP_012180076.1, WP_012179708.1, WP_012178321.1, WP_012177223.1, WP_012180052.1

Subsystem: Carbohydrates and related molecules